Cardiolipin Biosynthesis CL(16:1(9Z)/18:0/18:0/20:5(5Z,8Z,11Z,14Z,17Z)) (SMP0084020, PW085038)

Organism: Caenorhabditis elegans
Category: Metabolite Pathway / Metabolic

Summary:
Cardiolipin (CL) is an important component of the inner mitochondrial membrane where it constitutes about 20% of the total lipid composition. It is essential for the optimal function of numerous enzymes that are involved in mitochondrial energy metabolism (Wikipedia). Cardiolipin biosynthesis occurs mainly in the mitochondria, but there also exists an alternative synthesis route for CDP-diacylglycerol that takes place in the endoplasmic reticulum. This second route may supplement this pathway. All membrane-localized enzymes are coloured dark green in the image. First, dihydroxyacetone phosphate (or glycerone phosphate) from glycolysis is used by the cytosolic enzyme glycerol-3-phosphate dehydrogenase [NAD(+)] to synthesize sn-glycerol 3-phosphate. Second, the mitochondrial outer membrane enzyme glycerol-3-phosphate acyltransferase esterifies an acyl-group to the sn-1 position of sn-glycerol 3-phosphate to form 1-acyl-sn-glycerol 3-phosphate (lysophosphatidic acid or LPA). Third, the enzyme 1-acyl-sn-glycerol-3-phosphate acyltransferase converts LPA into phosphatidic acid (PA or 1,2-diacyl-sn-glycerol 3-phosphate) by esterifying an acyl-group to the sn-2 position of the glycerol backbone. PA is then transferred to the inner mitochondrial membrane to continue cardiolipin synthesis. Fourth, magnesium-dependent phosphatidate cytidylyltransferase catalyzes the conversion of PA into CDP-diacylglycerol. Fifth, CDP-diacylglycerol--glycerol-3-phosphate 3-phosphatidyltransferase synthesizes phosphatidylglycerophosphate (PGP). Sixth, phosphatidylglycerophosphatase and protein-tyrosine phosphatase dephosphorylates PGP to form phosphatidylglycerol (PG). Last, cardiolipin synthase catalyzes the synthesis of cardiolipin by transferring a phosphatidyl group from a second CDP-diacylglycerol to PG.

Steps:
1. NADH + Dihydroxyacetone phosphate + Hydrogen Ion => NAD + Glycerol 3-phosphate; enzyme: Glycerol-3-phosphate dehydrogenase [NAD(+)], cytoplasmic (gpdh-2)
2. Palmitoleyl-CoA + Glycerol 3-phosphate => Coenzyme A + LPA(16:1(9Z)/0:0); enzyme: Probable glycerol-3-phosphate acyltransferase, mitochondrial (acl-6)
3. Stearoyl-CoA + LPA(16:1(9Z)/0:0) => Coenzyme A + PA(16:1(9Z)/18:0); enzyme: Putative 1-acyl-sn-glycerol-3-phosphate acyltransferase acl-1 (acl-1)
4. Transport: PA(16:1(9Z)/18:0) [Mitochondrial Outer Membrane] => PA(16:1(9Z)/18:0) [Mitochondrial Inner Membrane]
5. PA(16:1(9Z)/18:0) + Cytidine triphosphate => Pyrophosphate + CDP-DG(16:1(9Z)/18:0); enzyme: Phosphatidate cytidylyltransferase (cdgs-1); EC 2.7.7.41
6. CDP-DG(16:1(9Z)/18:0) + Glycerol 3-phosphate => PGP(16:1(9Z)/18:0) + Cytidine monophosphate; enzyme: CDP-diacylglycerol--glycerol-3-phosphate 3-phosphatidyltransferase (pgs-1); EC 2.7.8.5
7. PGP(16:1(9Z)/18:0) + Water => PG(16:1(9Z)/18:0) + Phosphate; enzyme: Uncharacterized protein (F13D11.3)
8. PG(16:1(9Z)/18:0) + CDP-DG(18:0/20:5(5Z,8Z,11Z,14Z,17Z)) => Cytidine monophosphate + CL(16:1(9Z)/18:0/18:0/20:5(5Z,8Z,11Z,14Z,17Z)); enzyme: Probable cardiolipin synthase (CMP-forming) (crls-1)

Linked pathways:
Glycolysis via Dihydroxyacetone phosphate

Proteins:
Probable glycerol-3-phosphate dehydrogenase 2 (gpdh-2, P34517); Probable cardiolipin synthase (CMP-forming) (crls-1, O01916); Uncharacterized protein (F13D11.3, Q19388); CDP-diacylglycerol--glycerol-3-phosphate 3-phosphatidyltransferase (pgs-1, Q9BL79); Phosphatidate cytidylyltransferase (cdgs-1, P53439); Putative 1-acyl-sn-glycerol-3-phosphate acyltransferase acl-1 (acl-1, Q93841); Probable glycerol-3-phosphate acyltransferase, mitochondrial (acl-6, Q22949)

Metabolites:
CDP-DG(16:1(9Z)/18:0); CDP-DG(18:0/20:5(5Z,8Z,11Z,14Z,17Z)); CL(16:1(9Z)/18:0/18:0/20:5(5Z,8Z,11Z,14Z,17Z)); Coenzyme A; Cytidine monophosphate; Cytidine triphosphate; Dihydroxyacetone phosphate; Glycerol 3-phosphate; Hydrogen Ion; LPA(16:1(9Z)/0:0); NAD; NADH; PA(16:1(9Z)/18:0); PG(16:1(9Z)/18:0); PGP(16:1(9Z)/18:0); Palmitoleyl-CoA; Phosphate; Pyrophosphate; Stearoyl-CoA; Water

References:
PMID 22409430, PMID 28978773, PMID 26121959, PMID 7906398, PMID 9851916, PMID 24449268